Thiamine metabolism in Agathobacter rectalis ATCC 33656
Subsystem of 515619.6 (emmamglass/PATHGENN), a genome-scale metabolic model of Agathobacter rectalis ATCC 33656. It holds 9 reactions and 11 genes.
The model file names no subsystems; reactions are grouped by the subsystem or pathway that their identifiers have in BiGG, VMH, KEGG or MetaCyc, so a group may be only a fragment of its pathway.
Gene identifiers with a prefix, such as ere:EUBREC_2209, appear to be sequence matches in KEGG and can belong to other species.

- Pyruvate + H+ + Glyceraldehyde3-phosphate → 1-deoxy-D-xylulose5-phosphate + CO2 in the cytosol. 1-Deoxy-D-Xylulose-5-Phosphate Synthase (EC 2.2.1.7), encoded by ere:EUBREC_2209 or ere:EUBREC_1726.
- Toxopyrimidine + ATP ⇌ ADP + H+ + 4-Amino-5-phosphomethyl-2-methylpyrimidine in the cytosol. Hydroxymethylpyrimidine Kinase (Phosphorylating) (EC 2.7.1.49), encoded by ere:EUBREC_2528.
- 4-Amino-5-phosphomethyl-2-methylpyrimidine + ATP ⇌ ADP + 4-Amino-2-methyl-5-diphosphomethylpyrimidine in the cytosol. Hydroxymethylpyrimidine Phosphokinase (EC 2.7.4.7), encoded by ere:EUBREC_2528.
- 4-Methyl-5--2-phosphoethyl-thiazole + 4-Amino-2-methyl-5-diphosphomethylpyrimidine + H+ ⇌ PPi + Thiamine phosphate in the cytosol. Tmp-Ppase (EC 2.5.1.3), encoded by ert:EUR_31270 or ere:EUBREC_2529.
- Thiamine phosphate + H2O → Thiamin + Phosphate + H+ in the cytosol. Rxnqt-4191.D (EC 3.1.3.-, 3.1.3.100, 3.1.3.2), encoded by ere:EUBREC_2338 or psuu:Psuf_007680.
- ATP + Thiamin ⇌ AMP + TPP + H+ in the cytosol. Thiamine Pyrophosphokinase (EC 2.7.6.2), encoded by ere:EUBREC_2336.
- TPP + H2O ⇌ Phosphate + H+ + Thiamine phosphate in the cytosol. Thiamin Diphosphate Phosphohydrolase (EC 3.6.1.15), encoded by ere:EUBREC_2338 or psuu:Psuf_007680.
- ATP + Thiamine phosphate → ADP + TPP in the cytosol. ATP:thiamin-phosphate phosphotransferase (EC 2.7.4.16), encoded by mzh:Mzhil_0285.
- 4-Methyl-5--2-hydroxyethyl-thiazole + ATP ⇌ ADP + H+ + 4-Methyl-5--2-phosphoethyl-thiazole in the cytosol. Hydroxyethylthiazole Kinase (EC 2.7.1.50), encoded by rus:RBI_II00005 or ere:EUBREC_2530.